# Cardiolipin Biosynthesis CL(20:4(5Z,8Z,11Z,14Z)/20:4(5Z,8Z,11Z,14Z)/20:4(5Z,8Z,11Z,14Z)/18:0) (SMP0250626)

Organism: Homo sapiens
Category: Metabolite Pathway / Metabolic

## Reactions among these elements
1. Dihydroxyacetone phosphate + NADH => Glycerol 3-phosphate + NAD; enzyme: Glycerol-3-phosphate dehydrogenase [NAD(+)], cytoplasmic (GPD1)
2. Arachidonyl-CoA + Glycerol 3-phosphate => Coenzyme A + LysoPA(20:4(5Z,8Z,11Z,14Z)/0:0); enzyme: Glycerol-3-phosphate acyltransferase (GPAM)
3. LysoPA(20:4(5Z,8Z,11Z,14Z)/0:0) + Arachidonyl-CoA => PA(20:4(5Z,8Z,11Z,14Z)/20:4(5Z,8Z,11Z,14Z)) + Coenzyme A; enzyme: 1-Acyl-sn-glycerol-3-phosphate acyltransferase epsilon (AGPAT5)
4. Cytidine triphosphate + PA(20:4(5Z,8Z,11Z,14Z)/20:4(5Z,8Z,11Z,14Z)) => Pyrophosphate + CDP-DG(20:4(5Z,8Z,11Z,14Z)/20:4(5Z,8Z,11Z,14Z)); enzyme: Phosphatidate cytidylyltransferase 2 (CDS2)
5. CDP-DG(20:4(5Z,8Z,11Z,14Z)/20:4(5Z,8Z,11Z,14Z)) + Glycerol 3-phosphate => PGP(20:4(5Z,8Z,11Z,14Z)/20:4(5Z,8Z,11Z,14Z)) + Cytidine monophosphate; enzyme: CDP-diacylglycerol--glycerol-3-phosphate 3-phosphatidyltransferase, mitochondrial (PGS1)

## Proteins
Glycerol-3-phosphate dehydrogenase [NAD(+)], cytoplasmic (GPD1, P21695); 1-Acyl-sn-glycerol-3-phosphate acyltransferase epsilon (AGPAT5, Q9NUQ2); Phosphatidate cytidylyltransferase 2 (CDS2, O95674); CDP-diacylglycerol--glycerol-3-phosphate 3-phosphatidyltransferase, mitochondrial (PGS1, Q32NB8); Phosphatidylglycerophosphatase and protein-tyrosine phosphatase 1 (PTPMT1, Q8WUK0); Cardiolipin synthase (CRLS1, Q9UJA2); Glycerol-3-phosphate acyltransferase

## Genes in the diagram
GPAM

## Metabolites
Arachidonyl-CoA; CDP-DG(20:4(5Z,8Z,11Z,14Z)/18:0); CDP-DG(20:4(5Z,8Z,11Z,14Z)/20:4(5Z,8Z,11Z,14Z)); Coenzyme A; Cytidine monophosphate; Cytidine triphosphate; Dihydroxyacetone phosphate; Glycerol 3-phosphate; Hydrogen Ion; LysoPA(20:4(5Z,8Z,11Z,14Z)/0:0); NAD; NADH; PA(20:4(5Z,8Z,11Z,14Z)/20:4(5Z,8Z,11Z,14Z)); PG(16:0/16:0); PGP(20:4(5Z,8Z,11Z,14Z)/20:4(5Z,8Z,11Z,14Z)); Phosphate; Pyrophosphate; Water

## Summary
Cardiolipin (CL) is an important component of the inner mitochondrial membrane where it constitutes about 20% of the total lipid composition. It is essential for the optimal function of numerous enzymes that are involved in mitochondrial energy metabolism (Wikipedia). Cardiolipin biosynthesis occurs mainly in the mitochondria, but there also exists an alternative synthesis route for CDP-diacylglycerol that takes place in the endoplasmic reticulum. This second route may supplement this pathway. All membrane-localized enzymes are coloured dark green in the image. First, dihydroxyacetone phosphate (or glycerone phosphate) from glycolysis is used by the cytosolic enzyme glycerol-3-phosphate dehydrogenase [NAD(+)] to synthesize sn-glycerol 3-phosphate. Second, the mitochondrial outer membrane enzyme glycerol-3-phosphate acyltransferase esterifies an acyl-group to the sn-1 position of sn-glycerol 3-phosphate to form 1-acyl-sn-glycerol 3-phosphate (lysophosphatidic acid or LPA). Third, the enzyme 1-acyl-sn-glycerol-3-phosphate acyltransferase converts LPA into phosphatidic acid (PA or 1,2-diacyl-sn-glycerol 3-phosphate) by esterifying an acyl-group to the sn-2 position of the glycerol backbone. PA is then transferred to the inner mitochondrial membrane to continue cardiolipin synthesis. Fourth, magnesium-dependent phosphatidate cytidylyltransferase catalyzes the conversion of PA into CDP-diacylglycerol. Fifth, CDP-diacylglycerol--glycerol-3-phosphate 3-phosphatidyltransferase synthesizes phosphatidylglycerophosphate (PGP). Sixth, phosphatidylglycerophosphatase and protein-tyrosine phosphatase dephosphorylates PGP to form phosphatidylglycerol (PG). Last, cardiolipin synthase catalyzes the synthesis of cardiolipin by transferring a phosphatidyl group from a second CDP-diacylglycerol to PG. It requires a divalent metal cation cofactor.

## References
PMID 16678169, PMID 21173190, PMID 22409430, PMID 16460752, PMID 24549054, PMID 7772607, PMID 14702039, PMID 17974005